archaetidylserine and archaetidylethanolamine biosynthesis in an organism or community that the file does not name
Subsystem of bin26.mdl (vicru93/Community-scale-metabolic-modelling-in-AD), a genome-scale metabolic model of an organism or community that the file does not name. It holds 7 reactions and 10 genes.
The model file names no subsystems; reactions are grouped by the subsystem or pathway that their identifiers have in BiGG, VMH, KEGG or MetaCyc, so a group may be only a fragment of its pathway.

1. prenyltransferase (rxn17641_c0), EC 2.5.1.41
   Geranylgeranyl diphosphate + DL-Glyceryl 1-phosphate => PPi + H+ + 3-(O-geranylgeranyl)-sn-glycerol 1-phosphate  (cytosol)
   Genes: bin26.fa_assembly.RAST.CDS.595_mRNA and bin26.fa_assembly.RAST.CDS.595
   Rhea 23405

2. geranylgeranyloxyglycerol phosphate geranylgeranyltransferase (rxn17642_c0), EC 2.5.1.42
   Geranylgeranyl diphosphate + 3-(O-geranylgeranyl)-sn-glycerol 1-phosphate => PPi + H+ + 2,3-Bis-O-(geranylgeranyl)glycerol 1-phosphate  (cytosol)
   Genes: bin26.fa_assembly.RAST.CDS.1916_mRNA and bin26.fa_assembly.RAST.CDS.220 and bin26.fa_assembly.RAST.CDS.1916 and bin26.fa_assembly.RAST.CDS.220_mRNA
   Rhea 18110; MetaNetX MNXR108944

3. [c0] (rxn45744_c0)
   16 Oxidized-ferredoxins + (2S)-2,3-bis{[(3R,7R,11R)-3,7,11,15-tetramethylhexadecyl]oxy}propyl phosphate <=> 16 H+ + 2,3-Bis-O-(geranylgeranyl)glycerol 1-phosphate + 16 Reduced-ferredoxins  (cytosol)
   Genes: bin26.fa_assembly.RAST.CDS.658_mRNA and bin26.fa_assembly.RAST.CDS.658
   Rhea 36161; MetaNetX MNXR118668

4. [c0] (rxn44084_c0), EC 2.7.7.67
   CTP + (2S)-2,3-bis{[(3R,7R,11R)-3,7,11,15-tetramethylhexadecyl]oxy}propyl phosphate <=> PPi + 5'-O-[({[(2S)-2,3-bis{[(3R,7R,11R)-3,7,11,15-tetramethylhexadecyl]oxy}propoxy]phosphinato}oxy)phosphinato]cytidine  (cytosol)
   Genes: bin26.fa_assembly.RAST.CDS.2321_mRNA and bin26.fa_assembly.RAST.CDS.2321
   MetaNetX MNXR118669

5. rxn41413_c0, EC 2.7.8.38
   L-Serine + 5'-O-[({[(2S)-2,3-bis{[(3R,7R,11R)-3,7,11,15-tetramethylhexadecyl]oxy}propoxy]phosphinato}oxy)phosphinato]cytidine => CMP + H+ + (2S,8S,13R,17R,21R)-2-azaniumyl-13,17,21,25-tetramethyl-5-oxido-8-{[(3R,7R,11R)-3,7,11,15-tetramethylhexadecyl]oxy}-4,6,10-trioxa-5-phosphahexacosan-1-oate 5-oxide  (cytosol)
   Rhea 37368; MetaNetX MNXR118671

6. rxn45998_c0
   H+ + (2S,8S,13R,17R,21R)-2-azaniumyl-13,17,21,25-tetramethyl-5-oxido-8-{[(3R,7R,11R)-3,7,11,15-tetramethylhexadecyl]oxy}-4,6,10-trioxa-5-phosphahexacosan-1-oate 5-oxide => CO2 + 2,3-O-phytanyl-sn-glycero-1-phosphoethanolamine  (cytosol)

7. archaetidylserine decarboxylase (rxn21234_c0)
   H+ + (2S,8S,12E,16E,20E)-2-azaniumyl-13,17,21,25-tetramethyl-5-oxido-8-{[(2E,6E,10E)-3,7,11,15-tetramethylhexadeca-2,6,10,14-tetraen-1-yl]oxy}-4,6,10-trioxa-5-phosphahexacosa-12,16,20,24-tetraen-1-oate 5-oxide => CO2 + 2,3-bis-O-geranylgeranyl-sn-glycero-1-phosphoethanolamine  (cytosol)
   Rhea 51489; MetaNetX MNXR116596

Genes: bin26.fa_assembly.RAST.CDS.595_mRNA, bin26.fa_assembly.RAST.CDS.595, bin26.fa_assembly.RAST.CDS.2321_mRNA, bin26.fa_assembly.RAST.CDS.2321, bin26.fa_assembly.RAST.CDS.1916_mRNA, bin26.fa_assembly.RAST.CDS.220, bin26.fa_assembly.RAST.CDS.1916, bin26.fa_assembly.RAST.CDS.220_mRNA, bin26.fa_assembly.RAST.CDS.658_mRNA, bin26.fa_assembly.RAST.CDS.658